KBase model GCF_000439455.1: Arginine and proline metabolism
Organism: Spiroplasma diminutum CUAS-1
3 reactions.
The model file names no subsystems; reactions are grouped by the subsystem or pathway that their identifiers have in BiGG, VMH, KEGG or MetaCyc, so a group may be only a fragment of its pathway.

1. L-glutamate 5-semialdehyde dehydratase (spontaneous) (rxn02374_c0)
   L-Glutamate5-semialdehyde => H2O + H+ + 1-Pyrroline-5-carboxylate  (cytosol)

2. L-Proline:NADP+ 5-oxidoreductase (rxn00931_c0), EC 1.5.1.2
   NADPH + 2 H+ + 1-Pyrroline-5-carboxylate => NADP + L-Proline  (cytosol)

3. L-ornithine carboxy-lyase (putrescine-forming) (rxn00470_c0), EC 4.1.1.17
   Ornithine + H+ => CO2 + Putrescine  (cytosol)